One subsystem of Lactobacillus crispatus strain UMNLC10 (Tjmoutinho/Lactobacillus), a genome-scale metabolic model of Lactobacillus crispatus: 7 reactions and 2 genes.
The model file names no subsystems; reactions are grouped by the subsystem or pathway that their identifiers have in BiGG, VMH, KEGG or MetaCyc, so a group may be only a fragment of its pathway.

- H2O + NAD + 3-Methylsalicylaldehyde <-> NADH + 2 H+ + 3-Methylsalicylate in the cytosol. rxn04723 (EC 1.2.1.-), encoded by 47770__SBML_DOTKSBML_DOT__peg_._1795.
- NAD + (2-Naphthyl)methanol <-> NADH + H+ + 2-Naphthaldehyde in the cytosol. (2-naphthyl)methanol:NAD+ oxidoreductase (EC 1.1.1.1), encoded by 47770__SBML_DOTKSBML_DOT__peg_._962.
- H2O + NAD + 2-Naphthaldehyde <-> NADH + 2 H+ + 2-Naphthoic acid in the cytosol. rxn04737 (EC 1.2.1.-), encoded by 47770__SBML_DOTKSBML_DOT__peg_._1795.
- H2O + NAD + Salicylaldehyde <-> NADH + 2 H+ + SALC in the cytosol. salicylaldehyde:NAD+ oxidoreductase (EC 1.2.1.-, 1.2.1.65), encoded by 47770__SBML_DOTKSBML_DOT__peg_._1795.
- NAD + 1-Naphthalenemethanol <-> NADH + H+ + 1-Naphthaldehyde in the cytosol. 1-hydroxymethylnaphthalene:NAD+ oxidoreductase (EC 1.1.1.1), encoded by 47770__SBML_DOTKSBML_DOT__peg_._962.
- H2O + NAD + 1-Naphthaldehyde <-> NADH + 2 H+ + 1-Naphthoic acid in the cytosol. rxn04727 (EC 1.2.1.-), encoded by 47770__SBML_DOTKSBML_DOT__peg_._1795.
- H2O + NAD + 4-Hydroxymethylsalicylaldehyde <-> NADH + 2 H+ + 4-Hydroxymethylsalicylate in the cytosol. rxn04744 (EC 1.2.1.-), encoded by 47770__SBML_DOTKSBML_DOT__peg_._1795.

Subsystem: Naphthalene degradation